bin2.mdl (vicru93/Community-scale-metabolic-modelling-in-AD): genome-scale metabolic model of an organism or community that the file does not name
File bin2.mdl.xml in the GitHub repository vicru93/Community-scale-metabolic-modelling-in-AD.

The model has 1002 reactions, 950 metabolites and 980 genes. Metabolites by compartment: cytosol 840, extracellular space 110.
The model file names no subsystems; reactions are grouped by the subsystem or pathway that their identifiers have in BiGG, VMH, KEGG or MetaCyc, so a group may be only a fragment of its pathway.

Subsystems (reactions, genes):
- Exchange and demand reactions: 112, 0
- Reactions with no subsystem: 82, 225
- Glycerophospholipid metabolism: 76, 20
- Pyrimidine metabolism: 62, 54
- Purine metabolism: 61, 64
- Transport: 56, 96
- Fatty acid biosynthesis: 36, 30
- Arginine and proline metabolism: 24, 32
- Glycine, serine and threonine metabolism: 23, 50
- Transport, Inner Membrane: 23, 64
- Galactose metabolism: 19, 22
- Cysteine and methionine metabolism: 18, 26
- Porphyrin and chlorophyll metabolism: 18, 4
- Glycolysis / Gluconeogenesis: 15, 38
- Transport, extracellular: 14, 16
- Valine, leucine and isoleucine biosynthesis: 14, 18
- Lipopolysaccharide biosynthesis: 14, 4
- Pentose and glucuronate interconversions: 13, 21
- Terpenoid backbone biosynthesis: 13, 13
- Alanine, aspartate and glutamate metabolism: 13, 31
- Nicotinate and nicotinamide metabolism: 13, 17
- Pentose phosphate pathway: 13, 31
- Histidine metabolism: 11, 18
- Phenylalanine, tyrosine and tryptophan biosynthesis: 10, 13
- Valine, leucine and isoleucine degradation: 9, 4
- Ubiquinone and other terpenoid-quinone biosynthesis: 9, 6
- Lysine biosynthesis: 9, 14
- Pantothenate and CoA biosynthesis: 8, 11
- Cofactor and Prosthetic Group Biosynthesis: 8, 4
- Alternate Carbon Metabolism: 7, 15
- One carbon pool by folate: 7, 5
- Vitamin B6 metabolism: 7, 10
- Glyoxylate and dicarboxylate metabolism: 7, 12
- Amino sugar and nucleotide sugar metabolism: 7, 9
- Inorganic Ion Transport and Metabolism: 7, 7
- biotin biosynthesis I: 7, 6
- Peptidoglycan biosynthesis: 6, 8
- Starch and sucrose metabolism: 6, 12
- Cell Envelope Biosynthesis: 6, 4
- Fructose and mannose metabolism: 6, 21
- Nitrogen metabolism: 5, 4
- Citrate cycle (TCA cycle): 5, 14
- Pyruvate metabolism: 4, 10
- Murein Recycling: 4, 2
- Propanoate metabolism: 4, 14
- Transport, Outer Membrane Porin: 4, 0
- superpathway of chorismate metabolism: 3, 2
- Carotenoid biosynthesis: 3, 2
- Methane metabolism: 3, 10
- Lysine degradation: 3, 5
- Glutathione metabolism: 3, 6
- Glycerolipid metabolism: 3, 10
- D-Alanine metabolism: 3, 6
- Amino Acid Metabolism: 2, 2
- Cysteine Metabolism: 2, 2
- Oxidative Phosphorylation: 2, 2
- Taurine and hypotaurine metabolism: 2, 4
- Phenylalanine metabolism: 2, 8
- Riboflavin metabolism: 2, 1
- Carbon fixation in photosynthetic organisms: 2, 14
- Streptomycin biosynthesis: 2, 4
- Lipoic acid metabolism: 2, 2
- Butanoate metabolism: 2, 18
- D-Glutamine and D-glutamate metabolism: 2, 4
- Thiamine metabolism: 2, 2
- long-chain fatty acid activation: 2, 12
- Nucleotide Salvage Pathway: 2, 2
- Folate biosynthesis: 2, 1
- Transport, Mitochondrial: 2, 2
- Transport, Nuclear: 2, 0
- adenosylcobalamin biosynthesis II (aerobic): 2, 0
- (aminomethyl)phosphonate degradation: 1, 2
- 2-deoxy-D-glucose 6-phosphate degradation: 1, 1
- Selenoamino acid metabolism: 1, 2
- Cyanoamino acid metabolism: 1, 1
- L-lysine biosynthesis I: 1, 4
- Teichoic acid biosynthesis: 1, 1
- Naphthalene degradation: 1, 1
- superoxide radicals degradation: 1, 2
- choline-O-sulfate degradation: 1, 2
- Oxidoreduction of electron transfer metabolites: 1, 2
- rubber biosynthesis: 1, 2
- heterolactic fermentation: 1, 2
- Geraniol degradation: 1, 2
- Methionine Metabolism: 1, 2
- aerobic respiration I (cytochrome c): 1, 2
- acetoin degradation: 1, 3
- ophiobolin F biosynthesis: 1, 1
- Sulfur metabolism: 1, 2
- hydrogen oxidation III (anaerobic, NADP): 1, 2
- Selenocompound metabolism: 1, 1
- Synthesis and degradation of ketone bodies: 1, 2
- TCA cycle: 1, 2
- Caprolactam degradation: 1, 2
- Biosynthesis of siderophore group nonribosomal peptides: 1, 1
- Nucleotide Metabolism: 1, 2
- beta-Alanine metabolism: 1, 2
- 9-decynoate biosynthesis: 1, 2
- Cofactor and Prosthetic Group Metabolism: 1, 2
- sedoheptulose bisphosphate bypass: 1, 2
- pentose phosphate pathway (oxidative branch) I: 1, 2
- Fatty acid activation: 1, 12
- S-methyl-5'-thioadenosine degradation III: 1, 1
- superpathway of branched chain amino acid biosynthesis: 1, 2
- L-lysine degradation V: 1, 2
- methylerythritol phosphate pathway I: 1, 2
- Entner-Doudoroff pathway III (semi-phosphorylative): 1, 2
- thioredoxin pathway: 1, 2
- thiazole biosynthesis I (facultative anaerobic bacteria): 1, 2
- glycogen degradation I: 1, 2
- thiazole component of thiamine diphosphate biosynthesis I: 1, 6
- Transport, Endoplasmic Reticular: 1, 0
- Tryptophan metabolism: 1, 0
- aminopropanol phosphate biosynthesis II: 1, 0
- Transport, Peroxisomal: 1, 0
- L-lysine degradation VII: 1, 0
- nitrate reduction I (denitrification): 1, 0
- superpathway of (Kdo)2-lipid A biosynthesis: 1, 0
- Threonine and Lysine Metabolism: 1, 0
- Fatty acid elongation: 1, 0
- Citric Acid Cycle: 1, 0

Biomass reaction GramNegativeBiomass: 0.0121667 DNA + 0.544167 Protein + 0.191167 mRNA + 0.00160004 CoA + 0.00160004 ACP + 0.00160004 NAD + 0.00160004 NADP + 0.00160004 K+ + 0.00160004 Mg + 0.00160004 fe3 + 0.00160004 Ca2+ + 0.00160004 Cl- + 0.00160004 Co2+ + 0.00160004 Cu2+ + 0.00160004 FAD + 0.00160004 Fe2+ + 0.00160004 Mn2+ + 0.00160004 Sulfate + 0.00160004 Zn2+ + 0.00160004 Pyridoxal phosphate + 0.00160004 Riboflavin + 0.00160004 S-Adenosyl-L-methionine + 0.00160004 10-Formyltetrahydrofolate + 0.00160004 Tetrahydrofolate + 0.00160004 5-Methyltetrahydrofolate + 0.00160004 GSH + 0.00160004 Heme + 0.00160004 Siroheme + 0.00160004 Spermidine + 0.00160004 Putrescine + 0.00160004 TPP + 0.00160004 Ubiquinone-8 + 0.00160004 2-Demethylmenaquinone 8 + 0.00160004 Menaquinone 8 + 0.00160004 Calomide + 0.0248035 Stearoylcardiolipin (B. subtilis) + 0.0248035 Phosphatidylglycerol dioctadecanoyl + 0.0248035 phosphatidylethanolamine dioctadecanoyl + 0.0320793 Lauroyl-KDO2-lipid IV(A) + 0.0320793 Bactoprenyl diphosphate + 0.0320793 Peptidoglycan polymer (n subunits) + 40 ATP + 40 H2O => 0.00160004 apo-ACP + 39.9984 Phosphate + 0.00160004 Dimethylbenzimidazole + 0.00160004 Cobinamide + 0.0320793 Peptidoglycan polymer (n-1 subunits) + 40 ADP + 40 H+ + Biomass